AGORA2 Cutibacterium acnes HL067PA1: Tryptophan metabolism
Organism: Cutibacterium acnes HL067PA1
10 reactions and 13 genes.

- 2-aminomuconate(2-) + H2O + H+ + NADPH → 2-oxoadipate(2-) + NADP+ + Ammonium in the cytosol. 2-Aminomuconate Reductase (EC 1.5.1.-), encoded by WP_002525094.1.
- 5-(beta-Formylethyl)-4,6-dihydroxypicolinate + H2O + NADP+ ⇌ 5-(beta-Carboxyethyl)-4,6-dihydroxypicolinate + 2 H+ + NADPH in the cytosol. 5-(2-Formylethyl)-4,6-dihydroxypicolinate: NADP+ Oxidoreductase, encoded by WP_002517116.1 or HMPREF9608_RS04950.
- 5-(beta-Formylethyl)-4,6-dihydroxypicolinate + H2O + NAD+ ⇌ 5-(beta-Carboxyethyl)-4,6-dihydroxypicolinate + 2 H+ + NADH in the cytosol. 5-(2-Formylethyl)-4,6-dihydroxypicolinate: NAD+ Oxidoreductase, encoded by WP_002517116.1 or HMPREF9608_RS04950.
- 2 3-hydroxyanthranilate + 4 O2 → Cinnavalininate + 2 Hydrogen peroxide + 4 H+ + 2 superoxide in the cytosol. Catalase (EC 1.11.1.6), encoded by HMPREF9608_RS03940 or WP_002524601.1.
- N-(5-Phospho-D-ribosyl)anthranilate ⇌ 1-(2-Carboxyphenylamino)-1-deoxy-D-ribulose 5-phosphate in the cytosol. phosphoribosylanthranilate isomerase (EC 5.3.1.24), encoded by 765110.3.866_7.peg.
- 1-(2-Carboxyphenylamino)-1-deoxy-D-ribulose 5-phosphate + H+ → C-(3-Indolyl)-glycerol 3-phosphate + CO2 + H2O in the cytosol. indole-3-glycerol-phosphate synthase (EC 4.1.1.48), encoded by 765110.3.839_9.peg.
- C-(3-Indolyl)-glycerol 3-phosphate + L-serine → Glyceraldehyde 3-phosphate + H2O + L-tryptophan in the cytosol. tryptophan synthase (indoleglycerol phosphate) (EC 4.2.1.20), encoded by 765110.3.840_11.peg or 765110.3.841_10.peg.
- C-(3-Indolyl)-glycerol 3-phosphate ⇌ Glyceraldehyde 3-phosphate + Indole in the cytosol. (1S,2R)-1-C-(indol-3-yl)glycerol 3-phosphate (EC 4.2.1.20), encoded by (HMPREF9608_RS07500 and HMPREF9608_RS07495) or HMPREF9608_RS04875.
- Indole + L-serine → H2O + L-tryptophan in the cytosol. tryptophan synthase (indole) (EC 4.2.1.122, 4.2.1.20), encoded by (HMPREF9608_RS07495 and HMPREF9608_RS07500) or HMPREF9608_RS04875.
- H2O + L-tryptophan → Indole + Ammonium + Pyruvate in the cytosol. Tryptophanase (L-tryptophan) irreversible, encoded by HMPREF9608_RS07815.